One subsystem of AGORA2 Staphylococcus lugdunensis VCU139, a genome-scale metabolic model of Staphylococcus lugdunensis VCU139, version 2.01: 4 reactions and 3 genes.

1. 6, 7-Dihydropteridine Reductase, EC 1.5.1.34
   6,7-dihydrobiopterin + H+ + NADH -> NAD+ + 5,6,7,8-tetrahydrobiopterin  (cytosol)
   Genes: SEVCU139_RS05425

2. GTP Cyclohydrolase I, EC 3.5.4.16
   GTP + H2O -> 7,8-dihydroneopterin 3-triphosphate(4-) + Formate + H+  (cytosol)
   Genes: SEVCU139_RS10580

3. 6-Pyruvoyltetrahydropterin Synthase, EC 4.2.3.12
   7,8-dihydroneopterin 3-triphosphate(4-) -> 6-pyruvoyl-5,6,7,8-tetrahydropterin + triphosphate(5-)  (cytosol)
   Genes: WP_002460720.1

4. NADPH:6, 7-Dihydropteridine Oxidoreductase Ec:1.5.1.34
   6,7-dihydrobiopterin + H+ + NADPH -> NADP+ + 5,6,7,8-tetrahydrobiopterin  (cytosol)
   Genes: SEVCU139_RS05425

Subsystem: Tetrahydrobiopterin metabolism